One subsystem of output_orthofinder_from_ec042 (PaulineGHG/aucomana), a genome-scale metabolic model of an organism or community that the file does not name: 4 reactions and 3 genes.

1. purine nucleoside phosphorylase
   adenosine + phosphate ⇌ adenine + α-D-ribose-1-phosphate  (cytosol)
   Genes: ECIAI1_4607

2. purine nucleoside phosphorylase
   guanosine + phosphate ⇌ guanine + α-D-ribose-1-phosphate  (cytosol)
   Genes: ECIAI1_4607

3. uridine phosphorylase
   phosphate + uridine ⇌ α-D-ribose-1-phosphate + uracil  (cytosol)
   Genes: ECIAI1_4026

4. uridine kinase
   cytidine + ATP → CMP + ADP + H+  (cytosol)
   Genes: ECIAI1_2142

Genes: ECIAI1_4607, ECIAI1_2142, ECIAI1_4026

Subsystem: nucleoside and nucleotide degradation (archaea)